# Fatty acid metabolism - Ilyobacter polytropus
KEGG pathway ipo01212
Organism: Ilyobacter polytropus (Prokaryotes > Bacteria > Fusobacteriota > Ilyobacter)
Projected from a reference pathway through KEGG orthologs, so not all of it need apply to this organism.
Class: Pathway map

[Fatty acid biosynthesis, elongation (module M00083, complete in this genome)]
Step 1: Acetyl-[acyl-carrier protein] + Malonyl-[acyl-carrier protein] => Acetoacetyl-[acp]. Acetyl-[acyl-carrier protein] + Malonyl-[acyl-carrier protein] <=> Acetoacetyl-[acp] + CO2 + Acyl-carrier protein (R04355, EC 2.3.1.179). Catalysed by 3-oxoacyl-[acyl-carrier-protein] synthase II: Ilyop_1507.
Step 2: Acetoacetyl-[acp] => (3R)-3-Hydroxybutanoyl-[acyl-carrier protein]. (3R)-3-Hydroxybutanoyl-[acyl-carrier protein] + NADP+ <=> Acetoacetyl-[acp] + NADPH + H+ (R04533, EC 1.1.1.100). Catalysed by 3-oxoacyl-[acyl-carrier protein] reductase: Ilyop_0274, Ilyop_1509, Ilyop_2112.
Step 3: (3R)-3-Hydroxybutanoyl-[acyl-carrier protein] => But-2-enoyl-[acyl-carrier protein]. (3R)-3-Hydroxybutanoyl-[acyl-carrier protein] <=> But-2-enoyl-[acyl-carrier protein] + H2O (R04428, EC 4.2.1.59). Catalysed by 3-hydroxyacyl-[acyl-carrier-protein] dehydratase: Ilyop_1114.
Step 4: But-2-enoyl-[acyl-carrier protein] => Butyryl-[acp]. Butyryl-[acp] + NAD+ <=> But-2-enoyl-[acyl-carrier protein] + NADH + H+ (R04429, EC 1.3.1.9). Catalysed by enoyl-[acyl-carrier protein] reductase / trans-2-enoyl-CoA reductase (NAD+): Ilyop_0747; enoyl-[acyl-carrier protein] reductase II: Ilyop_2253.
Step 5: Butyryl-[acp] + Malonyl-[acyl-carrier protein] => 3-Oxohexanoyl-[acp]. Butyryl-[acp] + Malonyl-[acyl-carrier protein] <=> 3-Oxohexanoyl-[acp] + CO2 + Acyl-carrier protein (R04952, EC 2.3.1.179). Catalysed by 3-oxoacyl-[acyl-carrier-protein] synthase II: Ilyop_1507.
Step 6: 3-Oxohexanoyl-[acp] => (3R)-3-Hydroxyhexanoyl-[acyl-carrier protein]. (3R)-3-Hydroxyhexanoyl-[acyl-carrier protein] + NADP+ <=> 3-Oxohexanoyl-[acp] + NADPH + H+ (R04953, EC 1.1.1.100). Catalysed by 3-oxoacyl-[acyl-carrier protein] reductase: Ilyop_0274, Ilyop_1509, Ilyop_2112.
Step 7: (3R)-3-Hydroxyhexanoyl-[acyl-carrier protein] => trans-Hex-2-enoyl-[acp]. (3R)-3-Hydroxyhexanoyl-[acyl-carrier protein] <=> trans-Hex-2-enoyl-[acp] + H2O (R04954, EC 4.2.1.59). Catalysed by 3-hydroxyacyl-[acyl-carrier-protein] dehydratase: Ilyop_1114.
Step 8: trans-Hex-2-enoyl-[acp] => Hexanoyl-[acp]. Hexanoyl-[acp] + NAD+ <=> trans-Hex-2-enoyl-[acp] + NADH + H+ (R04955, EC 1.3.1.9). Catalysed by enoyl-[acyl-carrier protein] reductase / trans-2-enoyl-CoA reductase (NAD+): Ilyop_0747; enoyl-[acyl-carrier protein] reductase II: Ilyop_2253.
Step 9: Hexanoyl-[acp] + Malonyl-[acyl-carrier protein] => 3-Oxooctanoyl-[acp]. Hexanoyl-[acp] + Malonyl-[acyl-carrier protein] <=> 3-Oxooctanoyl-[acp] + CO2 + Acyl-carrier protein (R04957, EC 2.3.1.179). Catalysed by 3-oxoacyl-[acyl-carrier-protein] synthase II: Ilyop_1507.
Step 10: 3-Oxooctanoyl-[acp] => (3R)-3-Hydroxyoctanoyl-[acyl-carrier protein]. (3R)-3-Hydroxyoctanoyl-[acyl-carrier protein] + NADP+ <=> 3-Oxooctanoyl-[acp] + NADPH + H+ (R04536, EC 1.1.1.100). Catalysed by 3-oxoacyl-[acyl-carrier protein] reductase: Ilyop_0274, Ilyop_1509, Ilyop_2112.
Step 11: (3R)-3-Hydroxyoctanoyl-[acyl-carrier protein] => trans-Oct-2-enoyl-[acp]. (3R)-3-Hydroxyoctanoyl-[acyl-carrier protein] <=> trans-Oct-2-enoyl-[acp] + H2O (R04537, EC 4.2.1.59). Catalysed by 3-hydroxyacyl-[acyl-carrier-protein] dehydratase: Ilyop_1114.
Step 12: trans-Oct-2-enoyl-[acp] => Octanoyl-[acp]. Octanoyl-[acp] + NAD+ <=> trans-Oct-2-enoyl-[acp] + NADH + H+ (R04958, EC 1.3.1.9). Catalysed by enoyl-[acyl-carrier protein] reductase / trans-2-enoyl-CoA reductase (NAD+): Ilyop_0747; enoyl-[acyl-carrier protein] reductase II: Ilyop_2253.
Step 13: Octanoyl-[acp] + Malonyl-[acyl-carrier protein] => 3-Oxodecanoyl-[acp]. Octanoyl-[acp] + Malonyl-[acyl-carrier protein] <=> 3-Oxodecanoyl-[acp] + CO2 + Acyl-carrier protein (R04960, EC 2.3.1.179). Catalysed by 3-oxoacyl-[acyl-carrier-protein] synthase II: Ilyop_1507.
Step 14: 3-Oxodecanoyl-[acp] => (3R)-3-Hydroxydecanoyl-[acyl-carrier protein]. (3R)-3-Hydroxydecanoyl-[acyl-carrier protein] + NADP+ <=> 3-Oxodecanoyl-[acp] + NADPH (R04534, EC 1.1.1.100). Catalysed by 3-oxoacyl-[acyl-carrier protein] reductase: Ilyop_0274, Ilyop_1509, Ilyop_2112.
Step 15: (3R)-3-Hydroxydecanoyl-[acyl-carrier protein] => trans-Dec-2-enoyl-[acp]. (3R)-3-Hydroxydecanoyl-[acyl-carrier protein] <=> trans-Dec-2-enoyl-[acp] + H2O (R04535, EC 4.2.1.59). Catalysed by 3-hydroxyacyl-[acyl-carrier-protein] dehydratase: Ilyop_1114.
Step 16: trans-Dec-2-enoyl-[acp] => Decanoyl-[acp]. Decanoyl-[acp] + NAD+ <=> trans-Dec-2-enoyl-[acp] + NADH + H+ (R04961, EC 1.3.1.9). Catalysed by enoyl-[acyl-carrier protein] reductase / trans-2-enoyl-CoA reductase (NAD+): Ilyop_0747; enoyl-[acyl-carrier protein] reductase II: Ilyop_2253.
Step 17: Decanoyl-[acp] + Malonyl-[acyl-carrier protein] => 3-Oxododecanoyl-[acp]. Decanoyl-[acp] + Malonyl-[acyl-carrier protein] <=> 3-Oxododecanoyl-[acp] + CO2 + Acyl-carrier protein (R04963, EC 2.3.1.179). Catalysed by 3-oxoacyl-[acyl-carrier-protein] synthase II: Ilyop_1507.
Step 18: 3-Oxododecanoyl-[acp] => (3R)-3-Hydroxydodecanoyl-[acyl-carrier protein]. (3R)-3-Hydroxydodecanoyl-[acyl-carrier protein] + NADP+ <=> 3-Oxododecanoyl-[acp] + NADPH + H+ (R04964, EC 1.1.1.100). Catalysed by 3-oxoacyl-[acyl-carrier protein] reductase: Ilyop_0274, Ilyop_1509, Ilyop_2112.
Step 19: (3R)-3-Hydroxydodecanoyl-[acyl-carrier protein] => trans-Dodec-2-enoyl-[acp]. (3R)-3-Hydroxydodecanoyl-[acyl-carrier protein] <=> trans-Dodec-2-enoyl-[acp] + H2O (R04965, EC 4.2.1.59). Catalysed by 3-hydroxyacyl-[acyl-carrier-protein] dehydratase: Ilyop_1114.
Step 20: trans-Dodec-2-enoyl-[acp] => Dodecanoyl-[acyl-carrier protein]. Dodecanoyl-[acyl-carrier protein] + NAD+ <=> trans-Dodec-2-enoyl-[acp] + NADH + H+ (R04724, EC 1.3.1.9). Catalysed by enoyl-[acyl-carrier protein] reductase / trans-2-enoyl-CoA reductase (NAD+): Ilyop_0747; enoyl-[acyl-carrier protein] reductase II: Ilyop_2253.
Step 21: Dodecanoyl-[acyl-carrier protein] + Malonyl-[acyl-carrier protein] => 3-Oxotetradecanoyl-[acp]. Dodecanoyl-[acyl-carrier protein] + Malonyl-[acyl-carrier protein] <=> 3-Oxotetradecanoyl-[acp] + CO2 + Acyl-carrier protein (R04726, EC 2.3.1.179). Catalysed by 3-oxoacyl-[acyl-carrier-protein] synthase II: Ilyop_1507.
Step 22: 3-Oxotetradecanoyl-[acp] => (3R)-3-Hydroxytetradecanoyl-[acyl-carrier protein]. (3R)-3-Hydroxytetradecanoyl-[acyl-carrier protein] + NADP+ <=> 3-Oxotetradecanoyl-[acp] + NADPH + H+ (R04566, EC 1.1.1.100). Catalysed by 3-oxoacyl-[acyl-carrier protein] reductase: Ilyop_0274, Ilyop_1509, Ilyop_2112.
Step 23: (3R)-3-Hydroxytetradecanoyl-[acyl-carrier protein] => trans-Tetradec-2-enoyl-[acp]. (3R)-3-Hydroxytetradecanoyl-[acyl-carrier protein] <=> trans-Tetradec-2-enoyl-[acp] + H2O (R04568, EC 4.2.1.59). Catalysed by 3-hydroxyacyl-[acyl-carrier-protein] dehydratase: Ilyop_1114.
Step 24: trans-Tetradec-2-enoyl-[acp] => Tetradecanoyl-[acp]. Tetradecanoyl-[acp] + NAD+ <=> trans-Tetradec-2-enoyl-[acp] + NADH + H+ (R04966, EC 1.3.1.9). Catalysed by enoyl-[acyl-carrier protein] reductase / trans-2-enoyl-CoA reductase (NAD+): Ilyop_0747; enoyl-[acyl-carrier protein] reductase II: Ilyop_2253.
Step 25: Tetradecanoyl-[acp] + Malonyl-[acyl-carrier protein] => 3-Oxohexadecanoyl-[acp]. Tetradecanoyl-[acp] + Malonyl-[acyl-carrier protein] <=> 3-Oxohexadecanoyl-[acp] + CO2 + Acyl-carrier protein (R04968, EC 2.3.1.179). Catalysed by 3-oxoacyl-[acyl-carrier-protein] synthase II: Ilyop_1507.
Step 26: 3-Oxohexadecanoyl-[acp] => (3R)-3-Hydroxypalmitoyl-[acyl-carrier protein]. (3R)-3-Hydroxypalmitoyl-[acyl-carrier protein] + NADP+ <=> 3-Oxohexadecanoyl-[acp] + NADPH + H+ (R04543, EC 1.1.1.100). Catalysed by 3-oxoacyl-[acyl-carrier protein] reductase: Ilyop_0274, Ilyop_1509, Ilyop_2112.
Step 27: (3R)-3-Hydroxypalmitoyl-[acyl-carrier protein] => trans-Hexadec-2-enoyl-[acp]. (3R)-3-Hydroxypalmitoyl-[acyl-carrier protein] <=> trans-Hexadec-2-enoyl-[acp] + H2O (R04544, EC 4.2.1.59). Catalysed by 3-hydroxyacyl-[acyl-carrier-protein] dehydratase: Ilyop_1114.
Step 28: trans-Hexadec-2-enoyl-[acp] => Hexadecanoyl-[acp]. Hexadecanoyl-[acp] + NAD+ <=> trans-Hexadec-2-enoyl-[acp] + NADH + H+ (R04969, EC 1.3.1.9). Catalysed by enoyl-[acyl-carrier protein] reductase / trans-2-enoyl-CoA reductase (NAD+): Ilyop_0747; enoyl-[acyl-carrier protein] reductase II: Ilyop_2253.

[Fatty acid biosynthesis, initiation (module M00082, complete in this genome)]
Step 1: Acetyl-CoA => Malonyl-CoA. ATP + Acetyl-CoA + HCO3- <=> ADP + Orthophosphate + Malonyl-CoA (R00742, EC 6.4.1.2). Catalysed by acetyl-CoA carboxylase, biotin carboxylase subunit: Ilyop_1470; acetyl-CoA carboxylase carboxyl transferase subunit alpha: Ilyop_0402; acetyl-CoA carboxylase carboxyl transferase subunit beta: Ilyop_0401; acetyl-CoA carboxylase biotin carboxyl carrier protein: Ilyop_0678, Ilyop_1471.
Step 2: Malonyl-CoA => Malonyl-[acyl-carrier protein]. Malonyl-CoA + Acyl-carrier protein <=> CoA + Malonyl-[acyl-carrier protein] (R01626, EC 2.3.1.39). Catalysed by [acyl-carrier-protein] S-malonyltransferase: Ilyop_1510.
Step 3: From the substrate of step 1: Acetyl-CoA => Acetyl-[acyl-carrier protein]. Reaction R01624. No gene is listed for this step.
Step 4: Acetyl-[acyl-carrier protein] + Malonyl-[acyl-carrier protein] => Acetoacetyl-[acp]. Reaction R04355 (Ilyop_1507), as in step 1 of module M00083.
* Alternative to steps 3-4: Acetyl-CoA + Malonyl-[acyl-carrier protein] => Acetoacetyl-[acp]. Acetyl-CoA + Malonyl-[acyl-carrier protein] <=> Acetoacetyl-[acp] + CoA + CO2 (R10707, EC 2.3.1.180). Catalysed by 3-oxoacyl-[acyl-carrier-protein] synthase III: Ilyop_1511.

[Further reactions]
* Hexanoyl-CoA => trans-Hex-2-enoyl-CoA. Hexanoyl-CoA + FAD <=> trans-Hex-2-enoyl-CoA + FADH2 (R04751, EC 1.3.8.1). Catalysed by butyryl-CoA dehydrogenase: Ilyop_0278, Ilyop_2110.
* 3-Oxohexanoyl-CoA <=> Butanoyl-CoA + Acetyl-CoA. Acetyl-CoA + Butanoyl-CoA <=> CoA + 3-Oxohexanoyl-CoA (R01177, EC 2.3.1.9). Catalysed by acetyl-CoA C-acetyltransferase: Ilyop_0275, Ilyop_2113.
* Butanoyl-CoA <=> Crotonoyl-CoA. Butanoyl-CoA + FAD <=> FADH2 + Crotonoyl-CoA (R01175, EC 1.3.8.1). Catalysed by butyryl-CoA dehydrogenase: Ilyop_0278, Ilyop_2110.
* Acetoacetyl-CoA <=> Acetyl-CoA. 2 Acetyl-CoA <=> CoA + Acetoacetyl-CoA (R00238, EC 2.3.1.9). Catalysed by acetyl-CoA C-acetyltransferase: Ilyop_0275, Ilyop_2113.
* Hexadecanoic acid => Palmitoyl-CoA. ATP + Hexadecanoic acid + CoA <=> AMP + Palmitoyl-CoA + Diphosphate (R01280, EC 6.2.1.3). Catalysed by long-chain-fatty-acid---CoA ligase: Ilyop_2170, Ilyop_2171.
* Hexadecanoyl-[acp] => 3-Oxostearoyl-[acp]. Hexadecanoyl-[acp] + Malonyl-[acyl-carrier protein] <=> 3-Oxostearoyl-[acp] + Acyl-carrier protein + CO2 (R07762, EC 2.3.1.179). Catalysed by 3-oxoacyl-[acyl-carrier-protein] synthase II: Ilyop_1507.
* 3-Oxostearoyl-[acp] => (3R)-3-Hydroxyoctadecanoyl-[acyl-carrier protein]. 3-Oxostearoyl-[acp] + NADPH + H+ <=> (3R)-3-Hydroxyoctadecanoyl-[acyl-carrier protein] + NADP+ (R07763, EC 1.1.1.100). Catalysed by 3-oxoacyl-[acyl-carrier protein] reductase: Ilyop_0274, Ilyop_1509, Ilyop_2112.
* (3R)-3-Hydroxyoctadecanoyl-[acyl-carrier protein] => (2E)-Octadecenoyl-[acp]. (3R)-3-Hydroxyoctadecanoyl-[acyl-carrier protein] <=> (2E)-Octadecenoyl-[acp] + H2O (R07764, EC 2.3.1.-, 4.2.1.-). Catalysed by 3-hydroxyacyl-[acyl-carrier-protein] dehydratase: Ilyop_1114.
* (2E)-Octadecenoyl-[acp] => Octadecanoyl-[acyl-carrier protein]. (2E)-Octadecenoyl-[acp] + NADH + H+ <=> Octadecanoyl-[acyl-carrier protein] + NAD+ (R07765, EC 1.3.1.9). Catalysed by enoyl-[acyl-carrier protein] reductase II: Ilyop_2253.

[Modules complete in this genome]
* beta-Oxidation, acyl-CoA synthesis (M00086)
* Fatty acid biosynthesis, initiation (M00082)
* Fatty acid biosynthesis, elongation (M00083)
